alpha_day_RS_DM (Subasree514/Flux_Simulations): L-leucine biosynthesis
Organism: an organism or community that the file does not name
5 reactions.

1. 2-ISOPROPYLMALATESYN-RXN:NIL, EC 2.3.3.13
   2-KETO-ISOVALERATE + ACETYL-COA + H2O -> 3-CARBOXY-3-HYDROXY-ISOCAPROATE + CO-A + H+  (plastid)

2. 3-ISOPROPYLMALISOM-RXN:NIL, EC 4.2.1.33
   3-CARBOXY-3-HYDROXY-ISOCAPROATE -> 2-isopropylmaleate + H2O  (plastid)

3. RXN-8991:NIL, EC 4.2.1.33
   2-isopropylmaleate + H2O -> 2-D-THREO-HYDROXY-3-CARBOXY-ISOCAPROATE  (plastid)

4. 3-ISOPROPYLMALDEHYDROG-RXN:3-isopropylmalate dehydrogenase, EC 1.1.1.85
   2-D-THREO-HYDROXY-3-CARBOXY-ISOCAPROATE + NAD -> (2S)-2-isopropyl-3-oxosuccinate + NADH + H+  (plastid)

5. RXN-7800:NIL
   (2S)-2-isopropyl-3-oxosuccinate + H+ -> 2K-4CH3-PENTANOATE + CARBON-DIOXIDE  (plastid)